One subsystem of target_model_temp_malcoa (kaist-sbml/gem), a genome-scale metabolic model of an organism or community that the file does not name: 3 reactions and 8 genes.

- CoA + 5-Methyl-3-oxo-4-hexenoyl-CoA <=> 3-Methylbut-2-enoyl-CoA + Acetyl-CoA in the cytoplasm. 3-methylcrotonyl-CoA:acetyl-CoA C-acyltransferase, encoded by SVEN_RS09860.
- CoA + 7-Methyl-3-oxo-6-octenoyl-CoA <=> Acetyl-CoA + 5-Methylhex-4-enoyl-CoA in the cytoplasm. 7-methyl-3-oxo-6-octenoyl-CoA:acetyl-CoA C-acyltransferase, encoded by SVEN_RS09860.
- (2E)-5-Methylhexa-2,4-dienoyl-CoA + H2O <=> 3-Hydroxy-5-methylhex-4-enoyl-CoA in the cytoplasm. 3-hydroxy-5-methylhex-4-enoyl-CoA hydro-lyase, encoded by SVEN_RS28785 or SVEN_RS02310 or SVEN_RS27670 or SVEN_RS15340 or SVEN_RS08145 or SVEN_RS01330 or SVEN_RS00115.

Genes: SVEN_RS09860, SVEN_RS28785, SVEN_RS02310, SVEN_RS27670, SVEN_RS15340, SVEN_RS08145, SVEN_RS01330, SVEN_RS00115

Subsystem: Geraniol degradation